Cardiolipin Biosynthesis CL(18:1(9Z)/18:1(9Z)/18:1(9Z)/22:5(4Z,7Z,10Z,13Z,16Z)) (SMP0079242, PW080258)

Organism: Bos taurus
Category: Metabolic

Steps
1. NADH + Dihydroxyacetone phosphate + Hydrogen Ion => NAD + Glycerol 3-phosphate; catalysed by Glycerol-3-phosphate dehydrogenase [NAD(+)], cytoplasmic (GPD1)
2. Oleoyl-CoA + Glycerol 3-phosphate => Coenzyme A + LPA(18:1(9Z)/0:0); catalysed by Dihydroxyacetone phosphate acyltransferase (GNPAT)
3. LPA(18:1(9Z)/0:0) + Oleoyl-CoA => Coenzyme A + PA(18:1(9Z)/18:1(9Z)); catalysed by 1-acyl-sn-glycerol-3-phosphate acyltransferase delta (AGPAT4)
4. Transport: PA(18:1(9Z)/18:1(9Z)) [Mitochondrial Outer Membrane] => PA(18:1(9Z)/18:1(9Z)) [Mitochondrial Inner Membrane]
5. Cytidine triphosphate + PA(18:1(9Z)/18:1(9Z)) => CDP-DG(18:1(9Z)/18:1(9Z)) + Pyrophosphate; catalysed by Phosphatidate cytidylyltransferase 2 (CDS2); EC 2.7.7.41
6. CDP-DG(18:1(9Z)/18:1(9Z)) + Glycerol 3-phosphate => Cytidine monophosphate + PGP(18:1(9Z)/18:1(9Z)); catalysed by CDP-diacylglycerol--glycerol-3-phosphate 3-phosphatidyltransferase, mitochondrial (PGS1); EC 2.7.8.5
7. Water + PGP(18:1(9Z)/18:1(9Z)) => PG(18:1(9Z)/18:1(9Z)) + Phosphate; catalysed by Protein tyrosine phosphatase, mitochondrial 1 (PTPMT1)
8. PG(18:1(9Z)/18:1(9Z)) + CDP-DG(18:1(9Z)/22:5(4Z,7Z,10Z,13Z,16Z)) => Cytidine monophosphate + CL(18:1(9Z)/18:1(9Z)/18:1(9Z)/22:5(4Z,7Z,10Z,13Z,16Z)); catalysed by CRLS1 protein (CRLS1)

Linked pathways
Glycolysis via Dihydroxyacetone phosphate

Proteins
Glycerol-3-phosphate dehydrogenase [NAD(+)], cytoplasmic (GPD1, Q5EA88); Phosphatidate cytidylyltransferase 2 (CDS2, A0JNC1); Dihydroxyacetone phosphate acyltransferase (GNPAT, A4IF87); CDP-diacylglycerol--glycerol-3-phosphate 3-phosphatidyltransferase, mitochondrial (PGS1, Q2KJ28); CRLS1 protein (CRLS1, A5PJS7); Protein tyrosine phosphatase, mitochondrial 1 (PTPMT1, Q2NKZ7); 1-acyl-sn-glycerol-3-phosphate acyltransferase delta (AGPAT4, Q5E9R2)

Metabolites
CDP-DG(18:1(9Z)/18:1(9Z)); CDP-DG(18:1(9Z)/22:5(4Z,7Z,10Z,13Z,16Z)); CL(18:1(9Z)/18:1(9Z)/18:1(9Z)/22:5(4Z,7Z,10Z,13Z,16Z)); Coenzyme A; Cytidine monophosphate; Cytidine triphosphate; Dihydroxyacetone phosphate; Glycerol 3-phosphate; Hydrogen Ion; LPA(18:1(9Z)/0:0); NAD; NADH; Oleoyl-CoA; PA(18:1(9Z)/18:1(9Z)); PG(18:1(9Z)/18:1(9Z)); PGP(18:1(9Z)/18:1(9Z)); Phosphate; Pyrophosphate; Water

Description
Cardiolipin (CL) is an important component of the inner mitochondrial membrane where it constitutes about 20% of the total lipid composition. It is essential for the optimal function of numerous enzymes that are involved in mitochondrial energy metabolism. (Wikipedia) Cardiolipin biosynthesis occurs mainly in the mitochondria, but there also exists an alternative synthesis route for CDP-diacylglycerol that takes place in the endoplasmic reticulum. This second route may supplement this pathway. All membrane-localized enzymes are coloured dark green in the image. First, dihydroxyacetone phosphate (or glycerone phosphate) from glycolysis is used by the cytosolic enzyme glycerol-3-phosphate dehydrogenase [NAD(+)] to synthesize sn-glycerol 3-phosphate. Second, the mitochondrial outer membrane enzyme glycerol-3-phosphate acyltransferase esterifies an acyl-group to the sn-1 position of sn-glycerol 3-phosphate to form 1-acyl-sn-glycerol 3-phosphate (lysophosphatidic acid or LPA). Third, the enzyme 1-acyl-sn-glycerol-3-phosphate acyltransferase converts LPA into phosphatidic acid (PA or 1,2-diacyl-sn-glycerol 3-phosphate) by esterifying an acyl-group to the sn-2 position of the glycerol backbone. PA is then transferred to the inner mitochondrial membrane to continue cardiolipin synthesis. Fourth, magnesium-dependent phosphatidate cytidylyltransferase catalyzes the conversion of PA into CDP-diacylglycerol. Fifth, CDP-diacylglycerol--glycerol-3-phosphate 3-phosphatidyltransferase synthesizes phosphatidylglycerophosphate (PGP). Sixth, phosphatidylglycerophosphatase and protein-tyrosine phosphatase dephosphorylates PGP to form phosphatidylglycerol (PG). Last, cardiolipin synthase catalyzes the synthesis of cardiolipin by transferring a phosphatidyl group from a second CDP-diacylglycerol to PG. It requires a divalent metal cation cofactor.